soybeangeorge (diCenzo-Lab/011_2023_Soybean_FBA): Starch and sucrose metabolism
Organism: an organism or community that the file does not name
5 reactions and 27 genes.
The model file names no subsystems; reactions are grouped by the subsystem or pathway that their identifiers have in BiGG, VMH, KEGG or MetaCyc, so a group may be only a fragment of its pathway.

reaction | equation | compartment | EC | gene rule | PMID
R_ALPHA-AMYL-RXN_p: 2,6-beta-D-Fructan fructanohydrolase | H2O + 5 STARCH p → Maltopentaose | plastid | - | GN7V-64726 or GN7V-65421 or GN7V-65439 or GN7V-66409 or GN7V-42058 or GN7V-50520 or GN7V-50666 or GN7V-55996 or GN7V-62616 | -
R_CELLULOSE-SYNTHASE-GDP-FORMING-RXN_c: CELLULOSE-SYNTHASE-GDP-FORMING-RXN c | GDP-α-D-glucose → H+ + GDP + CELLULOSE c | cytosol | - | GN7V-51037 or GN7V-62964 or GN7V-47877 or GN7V-57979 or GN7V-41012 or GN7V-46950 | -
R_RXN-10770_p: ADPglucose sugarphosphohydrolase | H2O + ADP-α-D-glucose → 2 H+ + AMP p + α-D-glucose 1-phosphate | plastid | - | GN7V-54813 or GN7V-61943 | -
R_RXN-1461_c: R06088 | H2O + sucrose → α-D-glucose + β-D-fructofuranose | cytosol | - | GN7V-64654 or GN7V-64800 or GN7V-65382 or GN7V-65484 or GN7V-65620 or GN7V-65687 or GN7V-66198 or GN7V-66205 or GN7V-66635 or GN7V-66689 | -
R_RXN-1461_v: R06088 | H2O + sucrose → β-D-fructofuranose + α-D-glucose | vacuole | - | GN7V-64654 or GN7V-64800 or GN7V-65382 or GN7V-65484 or GN7V-65620 or GN7V-65687 or GN7V-66198 or GN7V-66205 or GN7V-66635 or GN7V-66689 | -

Genes: GN7V-64726, GN7V-65421, GN7V-65439, GN7V-66409, GN7V-42058, GN7V-50520, GN7V-50666, GN7V-55996, GN7V-62616, GN7V-51037, GN7V-62964, GN7V-47877, GN7V-57979, GN7V-41012, GN7V-46950, GN7V-54813, GN7V-61943, GN7V-64654, GN7V-64800, GN7V-65382, GN7V-65484, GN7V-65620, GN7V-65687, GN7V-66198, GN7V-66205, GN7V-66635, GN7V-66689